C_difficile_630 (cumbof/muODE): PWY-8187
Organism: an organism or community that the file does not name
6 reactions and 3 genes.

- Carbamoylphosphate + Ornithine => Phosphate + H+ + Citrulline in the cytosol. Carbamoyl-phosphate:L-ornithine carbamoyltransferase (EC 2.1.3.3), encoded by NC_009089_1_2108. KEGG R01398; MetaNetX MNXR102137.
- NAD + trans-4-Hydroxy-L-proline => 2 H+ + NADH + 3-Hydroxy-L-1-pyrroline-5-carboxylate in the cytosol. trans-4-Hydroxy-L-proline:NAD+ 5-oxidoreductase (EC 1.5.1.2), encoded by NC_009089_1_1540 or NC_009089_1_3403. KEGG R03291; MetaNetX MNXR100698.
- NADP + trans-4-Hydroxy-L-proline => 2 H+ + NADPH + 3-Hydroxy-L-1-pyrroline-5-carboxylate in the cytosol. trans-4-Hydroxy-L-proline:NADP+ 5-oxidoreductase (EC 1.5.1.2), encoded by NC_009089_1_1540 or NC_009089_1_3403. KEGG R03293; MetaNetX MNXR100699.
- 2 H+ + NADH + 1-Pyrroline-5-carboxylate => NAD + L-Proline in the cytosol. L-Proline:NAD+ 5-oxidoreductase (EC 1.5.1.2), encoded by NC_009089_1_1540 or NC_009089_1_3403. KEGG R01248; MetaNetX MNXR102303.
- L-Proline + Ubiquinone-8 => H+ + 1-Pyrroline-5-carboxylate + Ubiquinol-8 in the cytosol. proline oxidase (EC 1.5.1.2), encoded by NC_009089_1_1540 or NC_009089_1_3403.
- 2 H+ + NADPH + 1-Pyrroline-5-carboxylate => NADP + L-Proline in the cytosol. L-Proline:NADP+ 5-oxidoreductase (EC 1.5.1.2), encoded by NC_009089_1_1540 or NC_009089_1_3403. KEGG R01251; MetaNetX MNXR102302.